beta-Alanine metabolism in Bordetella holmesii
Subsystem of 35814.53 (emmamglass/ProbioticsAndWomensHealth), a genome-scale metabolic model of Bordetella holmesii. It holds 10 reactions and 33 genes.
The model file names no subsystems; reactions are grouped by the subsystem or pathway that their identifiers have in BiGG, VMH, KEGG or MetaCyc, so a group may be only a fragment of its pathway.
The model names genes by KEGG entries, such as sme:SMa0151. These are probably homologs, not this organism's own genes.

1. Malonyl-CoA Decarboxylase, EC 4.1.1.9
   Malonyl-CoA + H+ => CO2 + Acetyl-CoA  (cytosol)
   Genes: sme:SMa0151 or bho:D560_2944

2. 3-Oxopropanoate:NAD+ oxidoreductase (decarboxylating,, EC 1.2.1.18, 1.2.1.27
   NAD + CoA + 3-Oxopropanoate <=> NADH + CO2 + Acetyl-CoA  (cytosol)
   Genes: bho:D560_2337 or bho:D560_0491

3. 3-Oxopropanoate:NADP+ oxidoreductase (decarboxylating,, EC 1.2.1.18
   NADP + CoA + 3-Oxopropanoate <=> NADPH + CO2 + Acetyl-CoA  (cytosol)
   Genes: bho:D560_2337 or bho:D560_0491

4. 3-aminopropanal:NAD+ oxidoreductase, EC 1.2.1.-, 1.2.1.19, 1.2.1.3
   3-Aminopropanal + H2O + NAD <=> NADH + 2 H+ + beta-Alanine  (cytosol)
   Genes: sld:T261_0279 or bhm:D558_3789 or bho:D560_1345

5. Beta-Alanine--Pyruvate Aminotransferase, EC 2.6.1.18
   L-Alanine + 3-Oxopropanoate <=> beta-Alanine + Pyruvate  (cytosol)
   Genes: bho:D560_0490

6. 3-Aminopropanoate:2-oxoglutarate aminotransferase, EC 2.6.1.19, 2.6.1.55
   2-Oxoglutarate + beta-Alanine <=> L-Glutamate + 3-Oxopropanoate  (cytosol)
   Genes: bho:D560_2819

7. Pantoate:Beta-Alanine Ligase (Amp-Forming), EC 6.3.2.1
   Pantoate + ATP + beta-Alanine => PAN + PPi + AMP + 2 H+  (cytosol)
   Genes: bho:D560_1919

8. L-Aspartate 1-Carboxy-Lyase (Beta-Alanine-Forming), EC 4.1.1.11, 4.1.1.15
   L-Aspartate + H+ => beta-Alanine + CO2  (cytosol)
   Genes: bho:D560_0720 or bhz:ACR54_02304

9. 3-Hydroxypropionyl-CoA hydro-lyase, EC 4.2.1.116, 4.2.1.17
   3-Hydroxypropanoyl-CoA <=> H2O + Acrylyl-CoA  (cytosol)
   Genes: bhm:D558_1732 or dex:HWD60_13890 or bho:D560_2810 or nao:Y958_07130 or bho:D560_1022 or bho:D560_1775 or bho:D560_0554 or btrm:SAMEA390648704173 or bho:D560_0575

10. Propanoyl-Coa:(Acceptor) 2,3-Oxidoreductase, EC 1.3.99.3
   Acrylyl-CoA + FADH2 => FAD + Propionyl-CoA  (cytosol)
   Genes: rhq:IM25_17325 or rpa:RPA1710 or bhm:D558_3634 or bho:D560_1164 or hyn:F9K07_22795 or bho:D560_3516 or pla:Plav_0775 or bho:D560_0412 or roa:Pd630_LPD07174 or bho:D560_0597 or boz:DBV39_08730 or bho:D560_1954